KBase model GCF_000973505.1: Purine metabolism
Organism: Blochmannia endosymbiont of Polyrhachis (Hedomyrma) turneri
31 reactions and 20 genes.
The model file names no subsystems; reactions are grouped by the subsystem or pathway that their identifiers have in BiGG, VMH, KEGG or MetaCyc, so a group may be only a fragment of its pathway.

- ATP + AMP + H+ ⇌ 2 ADP in the cytosol. ATP:AMP phosphotransferase (EC 2.7.4.3), encoded by BTURN675_RS01445. KEGG R00127.
- 5-Hydroxy-2-oxo-4-ureido-2,5-dihydro-1H-imidazole-5-carboxylate → CO2 + (R)-Allantoin in the cytosol. rxn04457, no gene assigned. KEGG R06605.
- PRPP + Adenine → PPi + AMP + H+ in the cytosol. AMP:diphosphate phospho-D-ribosyltransferase (EC 2.4.2.7, 2.4.2.8), encoded by BTURN675_RS01435. KEGG R00190.
- ATP + GDP ⇌ ADP + GTP in the cytosol. ATP:GDP phosphotransferase (EC 2.7.4.6), encoded by BTURN675_RS02640. KEGG R00330.
- GTP + L-Aspartate + IMP → Phosphate + GDP + 2 H+ + Adenylosuccinate in the cytosol. IMP:L-aspartate ligase (GDP-forming) (EC 6.3.4.4), encoded by BTURN675_RS00375. KEGG R01135.
- Adenylosuccinate ⇌ AMP + Fumarate in the cytosol. N6-(1,2-dicarboxyethyl)AMP AMP-lyase (fumarate-forming) (EC 4.3.2.2), encoded by BTURN675_RS01900. KEGG R01083.
- SAICAR ⇌ H+ + Fumarate + AICAR in the cytosol. 1-(5'-Phosphoribosyl)-5-amino-4-(N-succinocarboxamide)-imidazole AMP-lyase (EC 4.3.2.2), encoded by BTURN675_RS01900. KEGG R04559.
- 10-Formyltetrahydrofolate + AICAR ⇌ Tetrahydrofolate + FAICAR in the cytosol. 10-Formyltetrahydrofolate:5'-phosphoribosyl-5-amino-4-imidazolecarboxamide formyltransferase (EC 2.1.2.3), encoded by BTURN675_RS02745. KEGG R04560.
- H2O + IMP ⇌ FAICAR in the cytosol. IMP 1,2-hydrolase (decyclizing) (EC 2.1.2.3, 3.5.4.10), encoded by BTURN675_RS02745. KEGG R01127.
- H2O + AppppA → 2 ADP in the cytosol. P1,P4-bis(5'-adenosyl)-tetraphosphate nucleotidebisphosphohydrolase (EC 3.6.1.41), encoded by BTURN675_RS00580. KEGG R00125.
- ATP + H+ + dGMP ⇌ ADP + dGDP in the cytosol. ATP:(d)GMP phosphotransferase (EC 2.7.4.12, 2.7.4.8), encoded by BTURN675_RS03075. KEGG R02090.
- ATP + dGDP ⇌ ADP + dGTP in the cytosol. ATP:dGDP phosphotransferase (EC 2.7.4.6), encoded by BTURN675_RS02640. KEGG R01857.
- ATP + IDP ⇌ ADP + ITP in the cytosol. ATP:IDP phosphotransferase (EC 2.7.4.6), encoded by BTURN675_RS02640. KEGG R00722.
- ADP + trdrd → H2O + dADP + trdox in the cytosol. 2'-Deoxyadenosine 5'-diphosphate:oxidized-thioredoxin 2'-oxidoreductase (EC 1.17.4.1), encoded by BTURN675_RS02345 or BTURN675_RS02340. KEGG R02017.
- ATP + H+ + dAMP ⇌ ADP + dADP in the cytosol. ATP:dAMP phosphotransferase (EC 2.7.4.11, 2.7.4.3), encoded by BTURN675_RS01445. KEGG R01547.
- ATP + dADP ⇌ ADP + dATP in the cytosol. ATP:dADP phosphotransferase (EC 2.7.4.6), encoded by BTURN675_RS02640. KEGG R01137.
- ATP + Sulfate ⇌ PPi + APS in the cytosol. ATP:sulfate adenylyltransferase (EC 2.7.7.4), encoded by BTURN675_RS00770 or BTURN675_RS00775. KEGG R00529.
- ATP + APS ⇌ ADP + 3-phosphoadenylylsulfate + H+ in the cytosol. ATP:adenylylsulfate 3'-phosphotransferase (EC 2.7.1.25), encoded by BTURN675_RS00780. KEGG R00509.
- H2O + 2 H+ + Urea → CO2 + 2 NH3 in the cytosol. Urea amidohydrolase (EC 3.5.1.5), encoded by (BTURN675_RS02585 and BTURN675_RS02580 and BTURN675_RS02575) or (BTURN675_RS02590 and BTURN675_RS02565). KEGG R00131.
- H2O + NAD + IMP ⇌ NADH + H+ + XMP in the cytosol. IMP:NAD+ oxidoreductase (EC 1.1.1.205), encoded by BTURN675_RS02600. KEGG R01130.
- H2O + ATP + L-Glutamine + XMP → PPi + AMP + L-Glutamate + 3 H+ + GMP in the cytosol. Xanthosine-5'-phosphate:L-glutamine amido-ligase (AMP-forming) (EC 6.3.5.2), encoded by BTURN675_RS02595. KEGG R01231.
- ATP + H+ + GMP ⇌ ADP + GDP in the cytosol. ATP:GMP phosphotransferase (EC 2.7.4.8), encoded by BTURN675_RS03075. KEGG R00332.
- GDP + trdrd → H2O + dGDP + trdox in the cytosol. 2'-Deoxyguanosine 5'-diphosphate:oxidized-thioredoxin 2'-oxidoreductase (EC 1.17.4.1), encoded by BTURN675_RS02345 or BTURN675_RS02340. KEGG R02019.
- H2O + ATP + L-Glutamine + N-Formyl-GAR → ADP + Phosphate + L-Glutamate + H+ + 5'-Phosphoribosylformylglycinamidine in the cytosol. 5'-Phosphoribosylformylglycinamide:L-glutamine amido-ligase (ADP-forming) (EC 6.3.5.3), no gene assigned. KEGG R04463.
- ATP + 5'-Phosphoribosylformylglycinamidine → ADP + Phosphate + H+ + AIR in the cytosol. 2-(Formamido)-N1-(5-phosphoribosyl)acetamidine cyclo-ligase (ADP-forming) (EC 6.3.3.1), no gene assigned. KEGG R04208.
- ATP + L-Aspartate + 5'-Phosphoribosyl-4-carboxy-5-aminoimidazole → ADP + Phosphate + H+ + SAICAR in the cytosol. 1-(5-Phosphoribosyl)-5-amino-4-carboxyimidazole:L-aspartate ligase (ADP-forming) (EC 6.3.2.6), no gene assigned. KEGG R04591.
- CO2 + 2 NH3 + Glyoxalate → H2O + 2 H+ + Ureidoglycolate in the cytosol. (S)-ureidoglycolate amidohydrolase (decarboxylating) (EC 3.5.1.116, 3.5.3.19), no gene assigned. KEGG R00469.
- NADH + H+ + Urate → H2O + NAD + XAN in the cytosol. xanthine:NAD+ oxidoreductase (EC 1.1.1.204, 1.17.1.4), no gene assigned. KEGG R02103.
- PRPP + XAN → PPi + H+ + XMP in the cytosol. XMP:pyrophosphate phosphoribosyltransferase (EC 2.4.2.22, 2.4.2.8), no gene assigned. KEGG R02142.
- H2O + L-Glutamine + PRPP → PPi + L-Glutamate + H+ + 5-Phosphoribosylamine in the cytosol. 5-phosphoribosylamine:diphosphate phospho-alpha-D-ribosyltransferase (glutamate-amidating) (EC 2.4.2.14), no gene assigned. KEGG R01072.
- ATP + Glycine + 5-Phosphoribosylamine → ADP + Phosphate + H+ + GAR in the cytosol. 5-Phospho-D-ribosylamine:glycine ligase (ADP-forming) (EC 6.3.4.13), no gene assigned. KEGG R04144.